One subsystem of L_vaginalis (behzadk/ParaGEM), a genome-scale metabolic model of an organism or community that the file does not name: 61 reactions and 6 genes.
The model file names no subsystems; reactions are grouped by the subsystem or pathway that their identifiers have in BiGG, VMH, KEGG or MetaCyc, so a group may be only a fragment of its pathway.

- 2-Acyl-sn-glycero-3-phosphoethanolamine (n-C16:0) + ATP + Hexadecanoate (n-C16:0) -> AMP + Phosphatidylethanolamine (dihexadecanoyl, n-C16:0) + Diphosphate in the cytosol. 2-acyl-glycerophospho-ethanolamine acyltransferase (n-C16:0) (EC 2.3.1.40), no gene assigned.
- 1,2-Diacyl-sn-glycerol (ditetradec-7-enoyl, n-C14:1) + ATP -> ADP + H+ + 1,2-ditetradec-7-enoyl-sn-glycerol 3-phosphate in the cytosol. Diacylglycerol kinase (n-C14:1), encoded by EEJ40130_1.
- 1,2-Diacyl-sn-glycerol (dihexadecanoyl, n-C16:0) + ATP -> ADP + H+ + 1,2-dihexadecanoyl-sn-glycerol 3-phosphate in the cytosol. Diacylglycerol kinase (n-C16:0) (EC 2.7.1.107), encoded by EEJ40130_1.
- CTP + H+ + 1,2-dihexadecanoyl-sn-glycerol 3-phosphate -> CDP-1,2-dihexadecanoylglycerol + Diphosphate in the cytosol. CDP-diacylglycerol synthetase (n-C16:0) (EC 2.7.7.41), encoded by EEJ40655_1.
- CDP-1,2-dihexadecanoylglycerol + Myo-Inositol -> CMP + H+ + Phosphatidyl 1D myo inositol in the cytosol. CDPPT160, no gene assigned.
- 1,2-Diacyl-sn-glycerol (dihexadec-9-enoyl, n-C16:1) + ATP -> ADP + H+ + 1,2-dihexadec-9-enoyl-sn-glycerol 3-phosphate in the cytosol. Diacylglycerol kinase (n-C16:1), encoded by EEJ40130_1.
- CTP + H+ + 1,2-dihexadec-9-enoyl-sn-glycerol 3-phosphate -> CDP-1,2-dihexadec-9-enoylglycerol + Diphosphate in the cytosol. CDP-diacylglycerol synthetase (n-C16:1) (EC 2.7.7.41), encoded by EEJ40655_1.
- CDP-1,2-dihexadec-9-enoylglycerol + Glycerol 3-phosphate -> CMP + H+ + Phosphatidylglycerophosphate (dihexadec-9-enoyl, n-C16:1) in the cytosol. Phosphatidylglycerol synthase (n-C16:1) (EC 2.7.8.5), no gene assigned.
- 2-octadec-11-enoyl-sn-glycerol 3-phosphate + H2O -> Glycerol 3-phosphate + 2 H+ + Octadecenoate (n-C18:1) in the cytosol. Lysophospholipase L2 (2-acylglycerophosphotidate, n-C18:1), no gene assigned.
- Dodecanoyl-ACP (n-C12:0ACP) + Glycerol 3-phosphate -> 1-dodecanoyl-sn-glycerol 3-phosphate + Acyl carrier protein in the cytosol. Glycerol-3-phosphate acyltransferase (C12:0) (EC 2.3.1.15), encoded by EEJ39847_1.
- 1-dodecanoyl-sn-glycerol 3-phosphate + Dodecanoyl-ACP (n-C12:0ACP) -> Acyl carrier protein + 1,2-didodecanoyl-sn-glycerol 3-phosphate in the cytosol. 1-tetradecanoyl-sn-glycerol 3-phosphate O-acyltransferase (n-C12:0) (EC 2.3.1.51), no gene assigned.
- CTP + H+ + 1,2-didodecanoyl-sn-glycerol 3-phosphate -> CDP-1,2-didodecanoylglycerol + Diphosphate in the cytosol. CDP-diacylglycerol synthetase (n-C12:0) (EC 2.7.7.41), encoded by EEJ40655_1.
- CDP-1,2-didodecanoylglycerol + Glycerol 3-phosphate -> CMP + H+ + Phosphatidylglycerophosphate (didodecanoyl, n-C12:0) in the cytosol. Phosphatidylglycerol synthase (n-C12:0) (EC 2.7.8.5), no gene assigned.
- CDP-1,2-didodecanoylglycerol + L-Serine -> CMP + H+ + Phosphatidylserine (didodecanoyl, n-C12:0) in the cytosol. Phosphatidylserine syntase (n-C12:0) (EC 2.7.8.8), no gene assigned.
- H+ + Phosphatidylserine (didodecanoyl, n-C12:0) -> CO2 + Phosphatidylethanolamine (didodecanoyl, n-C12:0) in the cytosol. Phosphatidylserine decarboxylase (n-C12:0) (EC 4.1.1.65), no gene assigned.
- Glycerol 3-phosphate + Myristoyl-ACP (n-C14:0ACP) -> 1-tetradecanoyl-sn-glycerol 3-phosphate + Acyl carrier protein in the cytosol. Glycerol-3-phosphate acyltransferase (C14:0) (EC 2.3.1.15), encoded by EEJ39847_1.
- 1-tetradecanoyl-sn-glycerol 3-phosphate + Myristoyl-ACP (n-C14:0ACP) -> Acyl carrier protein + 1,2-ditetradecanoyl-sn-glycerol 3-phosphate in the cytosol. 1-tetradecanoyl-sn-glycerol 3-phosphate O-acyltransferase (n-C14:0) (EC 2.3.1.51), no gene assigned.
- CTP + H+ + 1,2-ditetradecanoyl-sn-glycerol 3-phosphate -> CDP-1,2-ditetradecanoylglycerol + Diphosphate in the cytosol. CDP-diacylglycerol synthetase (n-C14:0) (EC 2.7.7.41), encoded by EEJ40655_1.
- CDP-1,2-ditetradecanoylglycerol + Glycerol 3-phosphate -> CMP + H+ + Phosphatidylglycerophosphate (ditetradecanoyl, n-C14:0) in the cytosol. Phosphatidylglycerol synthase (n-C14:0), no gene assigned.
- H2O + 1,2-ditetradecanoyl-sn-glycerol 3-phosphate -> 1,2-Diacyl-sn-glycerol (ditetradecanoyl, n-C14:0) + Phosphate in the cytosol. Phosphatidate phosphatase (n-C14:0), no gene assigned.
- 1,2-Diacyl-sn-glycerol (ditetradecanoyl, n-C14:0) + ATP -> ADP + H+ + 1,2-ditetradecanoyl-sn-glycerol 3-phosphate in the cytosol. Diacylglycerol kinase (n-C14:0), encoded by EEJ40130_1.
- Glycerol 3-phosphate + Palmitoyl-ACP (n-C16:0ACP) -> 1-hexadecanoyl-sn-glycerol 3-phosphate + Acyl carrier protein in the cytosol. Glycerol-3-phosphate acyltransferase (C16:0) (EC 2.3.1.15), encoded by EEJ39847_1 or EEJ41149_1.
- 1-hexadecanoyl-sn-glycerol 3-phosphate + Palmitoyl-ACP (n-C16:0ACP) -> Acyl carrier protein + 1,2-dihexadecanoyl-sn-glycerol 3-phosphate in the cytosol. 1-hexadecanoyl-sn-glycerol 3-phosphate O-acyltransferase (n-C16:0) (EC 2.3.1.51), no gene assigned.
- Glycerol 3-phosphate + Cis-hexadec-9-enoyl-[acyl-carrier protein] (n-C16:1) -> 1-hexadec-9-enoyl-sn-glycerol 3-phosphate + Acyl carrier protein in the cytosol. Glycerol-3-phosphate acyltransferase (C16:1) (EC 2.3.1.15), encoded by EEJ39847_1 or EEJ41149_1.
- 1-hexadec-9-enoyl-sn-glycerol 3-phosphate + Cis-hexadec-9-enoyl-[acyl-carrier protein] (n-C16:1) -> Acyl carrier protein + 1,2-dihexadec-9-enoyl-sn-glycerol 3-phosphate in the cytosol. 1-hexadec-7-enoyl-sn-glycerol 3-phosphate O-acyltransferase (n-C16:1) (EC 2.3.1.51), no gene assigned.
- Glycerol 3-phosphate + Octadecanoyl-ACP (n-C18:0ACP) -> 1-octadecanoyl-sn-glycerol 3-phosphate + Acyl carrier protein in the cytosol. Glycerol-3-phosphate acyltransferase (C18:0) (EC 2.3.1.15), encoded by EEJ39847_1 or EEJ41149_1.
- 1-octadecanoyl-sn-glycerol 3-phosphate + Octadecanoyl-ACP (n-C18:0ACP) -> Acyl carrier protein + 1,2-dioctadecanoyl-sn-glycerol 3-phosphate in the cytosol. 1-octadecanoyl-sn-glycerol 3-phosphate O-acyltransferase (n-C18:0) (EC 2.3.1.51), no gene assigned.
- CTP + H+ + 1,2-dioctadecanoyl-sn-glycerol 3-phosphate -> CDP-1,2-dioctadecanoylglycerol + Diphosphate in the cytosol. CDP-diacylglycerol synthetase (n-C18:0) (EC 2.7.7.41), encoded by EEJ40655_1.
- CDP-1,2-dioctadecanoylglycerol + L-Serine -> CMP + H+ + Phosphatidylserine (dioctadecanoyl, n-C18:0) in the cytosol. Phosphatidylserine syntase (n-C18:0) (EC 2.7.8.8), no gene assigned.
- H+ + Phosphatidylserine (dioctadecanoyl, n-C18:0) -> CO2 + Phosphatidylethanolamine (dioctadecanoyl, n-C18:0) in the cytosol. Phosphatidylserine decarboxylase (n-C18:0) (EC 4.1.1.65), no gene assigned.
- Glycerol 3-phosphate + Cis-octadec-11-enoyl-[acyl-carrier protein] (n-C18:1) -> 1-octadec-11-enoyl-sn-glycerol 3-phosphate + Acyl carrier protein in the cytosol. Glycerol-3-phosphate acyltransferase (C18:1) (EC 2.3.1.15), encoded by EEJ39847_1 or EEJ41149_1.
- 1-octadec-11-enoyl-sn-glycerol 3-phosphate + Cis-octadec-11-enoyl-[acyl-carrier protein] (n-C18:1) -> Acyl carrier protein + 1,2-dioctadec-11-enoyl-sn-glycerol 3-phosphate in the cytosol. 1-octadec-7-enoyl-sn-glycerol 3-phosphate O-acyltransferase (n-C18:1) (EC 2.3.1.51), no gene assigned.
- Glycerol 3-phosphate + Nicotinamide adenine dinucleotide <-> Dihydroxyacetone phosphate + H+ + Nicotinamide adenine dinucleotide - reduced in the cytosol. Glycerol-3-phosphate dehydrogenase (NAD) (EC 1.1.1.94), encoded by EEJ40804_1.
- 2-Acyl-sn-glycero-3-phosphoethanolamine (n-C18:1) + ATP + Octadecenoate (n-C18:1) -> AMP + Phosphatidylethanolamine (dioctadec-11-enoyl, n-C18:1) + Diphosphate in the cytosol. 2-acyl-glycerophospho-ethanolamine acyltransferase (n-C18:1), no gene assigned.
- 2-Acyl-sn-glycero-3-phosphoethanolamine (n-C12:0) + H2O -> Dodecanoate (n-C12:0) + Sn-Glycero-3-phosphoethanolamine + H+ in the cytosol. Lysophospholipase L2 (2-acylglycerophosphoethanolamine, n-C12:0), no gene assigned.
- Sn-Glycero-3-phosphoethanolamine + H2O -> Ethanolamine + Glycerol 3-phosphate + H+ in the cytosol. Glycerophosphodiester phosphodiesterase (Glycerophosphoethanolamine) (EC 3.1.4.46), encoded by EEJ40585_1.
- 2-Acyl-sn-glycero-3-phosphoethanolamine (n-C18:0) + H2O -> Sn-Glycero-3-phosphoethanolamine + H+ + Octadecanoate (n-C18:0) in the cytosol. Lysophospholipase L2 (2-acylglycerophosphoethanolamine, n-C18:0) (EC 3.1.1.5), no gene assigned.
- 2-Acyl-sn-glycero-3-phosphoglycerol (n-C12:0) + H2O -> Dodecanoate (n-C12:0) + Glycerophosphoglycerol + H+ in the cytosol. Lysophospholipase L2 (2-acylglycerophosphoglycerol, n-C12:0), no gene assigned.
- Glycerophosphoglycerol + H2O -> Glycerol + Glycerol 3-phosphate + H+ in the cytosol. Glycerophosphodiester phosphodiesterase (Glycerophosphoglycerol) (EC 3.1.4.46), encoded by EEJ40585_1.
- 2-Acyl-sn-glycero-3-phosphoglycerol (n-C14:0) + H2O -> Glycerophosphoglycerol + H+ + Tetradecanoate (n-C14:0) in the cytosol. Lysophospholipase L2 (2-acylglycerophosphoglycerol, n-C14:0), no gene assigned.
- 2-Acyl-sn-glycero-3-phosphoethanolamine (n-C14:0) + ATP + Tetradecanoate (n-C14:0) -> AMP + Phosphatidylethanolamine (ditetradecanoyl, n-C14:0) + Diphosphate in the cytosol. 2-acyl-glycerophospho-ethanolamine acyltransferase (n-C14:0), no gene assigned.
- 2-Acyl-sn-glycero-3-phosphoglycerol (n-C14:0) + ATP + Tetradecanoate (n-C14:0) -> AMP + Phosphatidylglycerol (ditetradecanoyl, n-C14:0) + Diphosphate in the cytosol. 2-acyl-glycerophospho-glycerol acyltransferase (n-C14:0), no gene assigned.
- 2-Acyl-sn-glycero-3-phosphoglycerol (n-C16:1) + H2O -> Glycerophosphoglycerol + H+ + Hexadecenoate (n-C16:1) in the cytosol. Lysophospholipase L2 (2-acylglycerophosphoglycerol, n-C16:1), no gene assigned.
- H2O + 1,2-ditetradec-7-enoyl-sn-glycerol 3-phosphate -> 1,2-Diacyl-sn-glycerol (ditetradec-7-enoyl, n-C14:1) + Phosphate in the periplasm. Phosphatidate phosphatase (periplasmic, n-C14:1), no gene assigned.
- H2O + 1,2-dihexadec-9-enoyl-sn-glycerol 3-phosphate -> 1,2-Diacyl-sn-glycerol (dihexadec-9-enoyl, n-C16:1) + Phosphate in the periplasm. Phosphatidate phosphatase (periplasmic, n-C16:1), no gene assigned.
- H2O + Phosphatidylglycerophosphate (didodecanoyl, n-C12:0) -> Phosphatidylglycerol (didodecanoyl, n-C12:0) + Phosphate in the periplasm. Phosphatidylglycerol phosphate phosphatase (periplasm, n-C14:0) (EC 3.1.3.27), no gene assigned.
- H2O + Phosphatidylglycerol (didodecanoyl, n-C12:0) -> 2-Acyl-sn-glycero-3-phosphoglycerol (n-C12:0) + Dodecanoate (n-C12:0) + H+ in the periplasm. Phospholipase A1 (phosphatidylglycerol, n-C12:0) (periplasm), no gene assigned.
- H2O + Phosphatidylglycerophosphate (ditetradecanoyl, n-C14:0) -> Phosphatidylglycerol (ditetradecanoyl, n-C14:0) + Phosphate in the periplasm. Phosphatidylglycerol phosphate phosphatase (periplasm, n-C14:0), no gene assigned.
- H2O + Phosphatidylglycerol (ditetradecanoyl, n-C14:0) -> 2-Acyl-sn-glycero-3-phosphoglycerol (n-C14:0) + H+ + Tetradecanoate (n-C14:0) in the periplasm. Phospholipase A1 (phosphatidylglycerol, n-C14:0) (periplasm), no gene assigned.
- H2O + Phosphatidylglycerophosphate (dihexadec-9-enoyl, n-C16:1) -> Phosphatidylglycerol (dihexadec-9-enoyl, n-C16:1) + Phosphate in the periplasm. Phosphatidylglycerol phosphate phosphatase (periplasm, n-C16:1) (EC 3.1.3.27), no gene assigned.
- H2O + Phosphatidylglycerol (dihexadec-9-enoyl, n-C16:1) -> 2-Acyl-sn-glycero-3-phosphoglycerol (n-C16:1) + H+ + Hexadecenoate (n-C16:1) in the periplasm. Phospholipase A1 (phosphatidylglycerol, n-C16:1) (periplasm), no gene assigned.
- H2O + 1,2-dioctadec-11-enoyl-sn-glycerol 3-phosphate -> 2-octadec-11-enoyl-sn-glycerol 3-phosphate + Octadecenoate (n-C18:1) in the periplasm. Phospholipase A1 (phosphatidate, n-C18:1) (periplasm), no gene assigned.
- H2O + Phosphatidylethanolamine (didodecanoyl, n-C12:0) -> 2-Acyl-sn-glycero-3-phosphoethanolamine (n-C12:0) + Dodecanoate (n-C12:0) + H+ in the periplasm. Phospholipase A1 (phosphatidylethanolamine, n-C12:0) (periplasm), no gene assigned.
- H2O + Phosphatidylethanolamine (ditetradecanoyl, n-C14:0) -> 2-Acyl-sn-glycero-3-phosphoethanolamine (n-C14:0) + H+ + Tetradecanoate (n-C14:0) in the periplasm. Phospholipase A1 (phosphatidylethanolamine, n-C14:0) (periplasm), no gene assigned.
- H2O + Phosphatidylethanolamine (dihexadecanoyl, n-C16:0) -> 2-Acyl-sn-glycero-3-phosphoethanolamine (n-C16:0) + H+ + Hexadecanoate (n-C16:0) in the periplasm. Phospholipase A1 (phosphatidylethanolamine, n-C16:0) (periplasm) (EC 3.1.1.32), no gene assigned.
- H2O + Phosphatidylethanolamine (dioctadec-11-enoyl, n-C18:1) -> 2-Acyl-sn-glycero-3-phosphoethanolamine (n-C18:1) + H+ + Octadecenoate (n-C18:1) in the periplasm. Phospholipase A1 (phosphatidylethanolamine, n-C18:1) (periplasm), no gene assigned.
- H2O + 1,2-ditetradecanoyl-sn-glycerol 3-phosphate -> 1-tetradecanoyl-sn-glycerol 3-phosphate + H+ + Tetradecanoate (n-C14:0) in the periplasm. Phospholipase A2 (phosphatidate, n-C14:0) (periplasm) (EC 3.1.1.4), no gene assigned.
- 1-tetradecanoyl-sn-glycerol 3-phosphate + H2O -> Glycerol 3-phosphate + H+ + Tetradecanoate (n-C14:0) in the periplasm. Lysophospholipase L1 (2-acylglycerophosphotidate, n-C14:0) (periplasm) (EC 3.1.1.5), no gene assigned.
- H2O + 1,2-dihexadecanoyl-sn-glycerol 3-phosphate -> 1-hexadecanoyl-sn-glycerol 3-phosphate + H+ + Hexadecanoate (n-C16:0) in the periplasm. Phospholipase A2 (phosphatidate, n-C16:0) (periplasm) (EC 3.1.1.4), no gene assigned.
- 1-hexadecanoyl-sn-glycerol 3-phosphate + H2O -> Glycerol 3-phosphate + H+ + Hexadecanoate (n-C16:0) in the periplasm. Lysophospholipase L1 (2-acylglycerophosphotidate, n-C16:0) (periplasm) (EC 3.1.1.5), no gene assigned.
- 5 H+ + 3 Nicotinamide adenine dinucleotide - reduced + Sulfite -> 3 H2O + Hydrogen sulfide + 3 Nicotinamide adenine dinucleotide in the cytosol. Sulfite reductase, no gene assigned.

Subsystem: Glycerophospholipid metabolism